A KEGG organism pathway
Organism: Arthrobacter sp. 7749 (Prokaryotes > Bacteria > Actinomycetota > Arthrobacter)
Derived from the reference map by orthology, which does not show that the pathway is active here.

Reactions:
* GM4 => Galactosylceramide. Galactosylceramide + N-Acetylneuraminate <=> GM4 + H2O (R04018, EC 3.2.1.18). Catalysed by sialidase-1: CGQ24_17515.
* GM3 => Lactosylceramide. Lactosylceramide + N-Acetylneuraminate <=> GM3 + H2O (R03491, EC 3.2.1.18). Catalysed by sialidase-1: CGQ24_17515.

Name of this pathway: Sphingolipid metabolism - Arthrobacter sp. 7749
KEGG pathway artq00600
Class: Metabolism > Lipid metabolism
